Glycolysis / Gluconeogenesis in Helicobacter pylori UM032
Subsystem of 1311573.5 (emmamglass/PATHGENN), a genome-scale metabolic model of Helicobacter pylori UM032. It holds 16 reactions and 23 genes.
The model file names no subsystems; reactions are grouped by the subsystem or pathway that their identifiers have in BiGG, VMH, KEGG or MetaCyc, so a group may be only a fragment of its pathway.
The model names genes by KEGG entries, such as hpyr:K747_05500. These are probably homologs, not this organism's own genes.

- Pyruvate + 2 Oxidizedferredoxin + CoA ⇌ Acetyl-CoA + 2 Reducedferredoxin + CO2 + H+ in the cytosol. pyruvate synthase (EC 1.2.7.-, 1.2.7.1), encoded by hpyr:K747_05500 or hpyr:K747_05495 or hhp:HPSH112_05500 or hpyr:K747_07025 or hpyj:HPOKI898_05845 or hpyr:K747_07030.
- Glucose-1-phosphate ⇌ D-glucose-6-phosphate in the cytosol. Phosphoglucomutase (EC 5.4.2.2, 5.4.2.5), encoded by stur:STURON_00823 or hpyr:K747_04635.
- D-glucose-6-phosphate ⇌ beta-D-Glucose 6-phosphate in the cytosol. Glucose-6-Phosphate Isomerase (EC 5.1.3.15, 5.3.1.9), encoded by hph:HPLT_05820 or hpyr:K747_12845.
- beta-D-Glucose 6-phosphate ⇌ D-fructose-6-phosphate in the cytosol. Glucose-6-Phosphate Isomerase (EC 5.3.1.9), encoded by hph:HPLT_05820 or hpyr:K747_12845.
- beta-D-Glucose + ATP ⇌ ADP + H+ + beta-D-Glucose 6-phosphate in the cytosol. Glucokinase (EC 2.7.1.1, 2.7.1.2), encoded by hps:HPSH_05665.
- 1,6-di-O-phosphonato-beta-D-fructofuranose ⇌ Glycerone-phosphate + Glyceraldehyde3-phosphate in the cytosol. 1,6-Diphosphofructose aldolase (EC 4.1.2.13), encoded by hpc:HPPC_00890.
- Glyceraldehyde3-phosphate ⇌ Glycerone-phosphate in the cytosol. Triosephosphate Isomerase (EC 5.3.1.1), encoded by hpyr:K747_09620.
- NAD + Phosphate + Glyceraldehyde3-phosphate ⇌ 1,3-Bisphospho-D-glycerate + NADH + H+ in the cytosol. 3-phosphoglyceraldehyde dehydrogenase (EC 1.2.1.12, 1.2.1.59), encoded by hpyr:K747_08825 or hpyr:K747_06320.
- ATP + 3-Phosphoglycerate ⇌ ADP + 1,3-Bisphospho-D-glycerate in the cytosol. 3-PGK (EC 2.7.2.3), encoded by hpyr:K747_08830.
- ATP + CoA + Acetate → PPi + AMP + Acetyl-CoA + H+ in the cytosol. Acetyl-Coa Synthetase (EC 6.2.1.1), encoded by lok:Loa_02491 or hpyr:K747_10705.
- Ethanol + NAD ⇌ NADH + H+ + Acetaldehyde in the cytosol. ALCOHOL-DEHYDROG-RXN (EC 1.1.1.1, 1.1.1.71), encoded by hya:HY04AAS1_1631.
- H2O + 1,6-di-O-phosphonato-beta-D-fructofuranose ⇌ Phosphate + 6-O-phosphonato-beta-D-fructofuranose in the cytosol. D-fructose 1,6-diphosphatase (EC 3.1.3.11), encoded by hpyr:K747_03385.
- 6-O-phosphonato-alpha-D-glucopyranose ⇌ 6-O-phosphonato-beta-D-fructofuranose in the cytosol. RXN-6182 (EC 5.3.1.9), encoded by hph:HPLT_05820 or hpyr:K747_12845.
- 3-Phosphoglycerate ⇌ 2-Phospho-D-glycerate in the cytosol. 2-Phospho-D-glycerate 2,3-phosphomutase (EC 5.4.2.1, 5.4.2.11, 5.4.2.12), encoded by hpyr:K747_12985.
- 2-Phospho-D-glycerate ⇌ H2O + Phosphoenolpyruvate in the cytosol. 14-3-2-protein (EC 4.2.1.11), encoded by hpyr:K747_09425 or hpa:HPAG1_0152.
- ALPHA-D-GLUCOSE + ATP ⇌ ADP + H+ + 6-O-phosphonato-alpha-D-glucopyranose in the cytosol. ATP:alpha-D-glucose 6-phosphotransferase (EC 2.7.1.1, 2.7.1.2), encoded by hps:HPSH_05665.

Genes: hpyr:K747_05500, hpyr:K747_05495, hhp:HPSH112_05500, hpyr:K747_07025, hpyj:HPOKI898_05845, hpyr:K747_07030, hpyr:K747_09425, hpa:HPAG1_0152, stur:STURON_00823, hpyr:K747_04635, hpc:HPPC_00890, hph:HPLT_05820, hpyr:K747_12845, hpyr:K747_09620, hpyr:K747_08825, hpyr:K747_06320, lok:Loa_02491, hpyr:K747_10705, hya:HY04AAS1_1631, hpyr:K747_03385, hpyr:K747_12985, hps:HPSH_05665, hpyr:K747_08830